A KEGG organism pathway
Organism: Psychrobacter sp. KFRI-CH2-11 (Prokaryotes > Bacteria > other Gammaproteobacteria > Psychrobacter)
The steps and any description are KEGG's general ones. This genome's genes are matched to them by orthology.

Reaction sequence 1:
1) Pyruvate + Thiamin diphosphate => 2-(alpha-Hydroxyethyl)thiamine diphosphate. Pyruvate + Thiamin diphosphate <=> 2-(alpha-Hydroxyethyl)thiamine diphosphate + CO2 (R00014, EC 1.2.4.1). Catalysed by pyruvate dehydrogenase E1 component: aceE (AADH33_05425).
2) 2-(alpha-Hydroxyethyl)thiamine diphosphate + Enzyme N6-(lipoyl)lysine <=> [Dihydrolipoyllysine-residue acetyltransferase] S-acetyldihydrolipoyllysine + Thiamin diphosphate (R03270, EC 1.2.4.1). Catalysed by pyruvate dehydrogenase E1 component: aceE.
3) [Dihydrolipoyllysine-residue acetyltransferase] S-acetyldihydrolipoyllysine => Acetyl-CoA + Enzyme N6-(dihydrolipoyl)lysine. Acetyl-CoA + Enzyme N6-(dihydrolipoyl)lysine <=> CoA + [Dihydrolipoyllysine-residue acetyltransferase] S-acetyldihydrolipoyllysine (R02569, EC 2.3.1.12). Catalysed by pyruvate dehydrogenase E2 component (dihydrolipoyllysine-residue acetyltransferase): AADH33_05430.
  Alternative to steps 1-3: Pyruvate => Acetyl-CoA. Pyruvate + CoA + NAD+ <=> Acetyl-CoA + CO2 + NADH + H+ (R00209, EC 1.2.1.104). Catalysed by pyruvate dehydrogenase E1 component: aceE; dihydrolipoyl dehydrogenase: AADH33_08795, lpdA (AADH33_12335); pyruvate dehydrogenase E2 component (dihydrolipoyllysine-residue acetyltransferase): AADH33_05430.
4) Enzyme N6-(dihydrolipoyl)lysine <=> Enzyme N6-(lipoyl)lysine. Enzyme N6-(dihydrolipoyl)lysine + NAD+ <=> Enzyme N6-(lipoyl)lysine + NADH + H+ (R07618, EC 1.8.1.4). Catalysed by dihydrolipoyl dehydrogenase: AADH33_08795, lpdA.

Reaction sequence 2:
1) Octanoyl-[acp] => [Lipoyl-carrier protein E2]-N6-octanoyl-L-lysine. Octanoyl-[acp] + Lipoyl-carrier protein E2 <=> [Lipoyl-carrier protein E2]-N6-octanoyl-L-lysine + Acyl-carrier protein (R12427, EC 2.3.1.181). Catalysed by lipoyl(octanoyl) transferase: lipB (AADH33_05595).
2) [Lipoyl-carrier protein E2]-N6-octanoyl-L-lysine => Enzyme N6-(dihydrolipoyl)lysine. [Lipoyl-carrier protein E2]-N6-octanoyl-L-lysine + [Fe-S] cluster scaffold protein carrying a [4Fe-4S]2+ cluster + 2 S-Adenosyl-L-methionine + 2 Reduced [2Fe-2S] ferredoxin + 8 H+ <=> Enzyme N6-(dihydrolipoyl)lysine + [Fe-S] cluster scaffold protein + 2 Hydrogen sulfide + 4 Fe2+ + 2 L-Methionine + 2 5'-Deoxyadenosine + 2 Oxidized [2Fe-2S] ferredoxin (R12423, EC 2.8.1.8). Catalysed by lipoyl synthase: lipA (AADH33_08910).
3) From the substrate of step 1: Octanoyl-[acp] => [Glycine cleavage system H]-N6-octanoyl-L-lysine. Octanoyl-[acp] + Glycine cleavage system H <=> [Glycine cleavage system H]-N6-octanoyl-L-lysine + Acyl-carrier protein (R12428, EC 2.3.1.181). Catalysed by lipoyl(octanoyl) transferase: lipB.
4) [Glycine cleavage system H]-N6-octanoyl-L-lysine => Dihydrolipoylprotein. [Glycine cleavage system H]-N6-octanoyl-L-lysine + [Fe-S] cluster scaffold protein carrying a [4Fe-4S]2+ cluster + 2 S-Adenosyl-L-methionine + 2 Reduced [2Fe-2S] ferredoxin + 8 H+ <=> Dihydrolipoylprotein + [Fe-S] cluster scaffold protein + 2 Hydrogen sulfide + 4 Fe2+ + 2 L-Methionine + 2 5'-Deoxyadenosine + 2 Oxidized [2Fe-2S] ferredoxin (R12424, EC 2.8.1.8). Catalysed by lipoyl synthase: lipA.

Reaction sequence 3:
1) Glycine + Lipoylprotein <=> [Protein]-S8-aminomethyldihydrolipoyllysine + CO2 (R03425, EC 1.4.4.2). Catalysed by glycine cleavage system P protein (glycine dehydrogenase): gcvP (AADH33_08650).
2) [Protein]-S8-aminomethyldihydrolipoyllysine + Tetrahydrofolate <=> Dihydrolipoylprotein + 5,10-Methylenetetrahydrofolate + Ammonia (R04125, EC 2.1.2.10). Catalysed by glycine cleavage system T protein (aminomethyltransferase): gcvT (AADH33_08635).
3) Dihydrolipoylprotein <=> Lipoylprotein. Dihydrolipoylprotein + NAD+ <=> Lipoylprotein + NADH + H+ (R03815, EC 1.8.1.4). Catalysed by dihydrolipoyl dehydrogenase: AADH33_08795, lpdA.
4) From the substrate of step 2: Glycine + Tetrahydrofolate => Ammonia + 5,10-Methylenetetrahydrofolate. Glycine + Tetrahydrofolate + NAD+ <=> 5,10-Methylenetetrahydrofolate + Ammonia + CO2 + NADH + H+ (R01221, EC 1.4.1.27). Catalysed by glycine cleavage system P protein (glycine dehydrogenase): gcvP; dihydrolipoyl dehydrogenase: AADH33_08795, lpdA; glycine cleavage system T protein (aminomethyltransferase): gcvT; glycine cleavage system H protein: gcvH (AADH33_08640).

Further reactions:
  2-Oxoglutarate + Thiamin diphosphate => 3-Carboxy-1-hydroxypropyl-ThPP. 2-Oxoglutarate + Thiamin diphosphate <=> 3-Carboxy-1-hydroxypropyl-ThPP + CO2 (R00621, EC 1.2.4.2). Catalysed by 2-oxoglutarate dehydrogenase E1 component: AADH33_12345.
  3-Carboxy-1-hydroxypropyl-ThPP + Enzyme N6-(lipoyl)lysine <=> [Dihydrolipoyllysine-residue succinyltransferase] S-succinyldihydrolipoyllysine + Thiamin diphosphate (R03316, EC 1.2.4.2). Catalysed by 2-oxoglutarate dehydrogenase E1 component: AADH33_12345.
  [Dihydrolipoyllysine-residue succinyltransferase] S-glutaryldihydrolipoyllysine => Enzyme N6-(dihydrolipoyl)lysine + Glutaryl-CoA. Glutaryl-CoA + Enzyme N6-(dihydrolipoyl)lysine <=> CoA + [Dihydrolipoyllysine-residue succinyltransferase] S-glutaryldihydrolipoyllysine (R02571, EC 2.3.1.61). Catalysed by 2-oxoglutarate dehydrogenase E2 component (dihydrolipoamide succinyltransferase): odhB (AADH33_12340).
  [Dihydrolipoyllysine-residue succinyltransferase] S-succinyldihydrolipoyllysine => Succinyl-CoA + Enzyme N6-(dihydrolipoyl)lysine. Succinyl-CoA + Enzyme N6-(dihydrolipoyl)lysine <=> CoA + [Dihydrolipoyllysine-residue succinyltransferase] S-succinyldihydrolipoyllysine (R02570, EC 2.3.1.61). Catalysed by 2-oxoglutarate dehydrogenase E2 component (dihydrolipoamide succinyltransferase): odhB.
  (R)-Lipoate => Lipoyl-AMP. ATP + (R)-Lipoate <=> Diphosphate + Lipoyl-AMP (R07770, EC 6.3.1.20). Catalysed by lipoate---protein ligase: AADH33_11875.
  Octanoic acid => [Lipoyl-carrier protein E2]-N6-octanoyl-L-lysine. ATP + Octanoic acid + Lipoyl-carrier protein E2 <=> [Lipoyl-carrier protein E2]-N6-octanoyl-L-lysine + AMP + Diphosphate (R12429, EC 6.3.1.20). Catalysed by lipoate---protein ligase: AADH33_11875.
  (R)-Lipoate => Lipoylprotein. ATP + (R)-Lipoate + Glycine cleavage system H <=> Lipoylprotein + AMP + Diphosphate (R12433, EC 6.3.1.20). Catalysed by lipoate---protein ligase: AADH33_11875.
  Dihydrolipoate => Dihydrolipoyl-AMP. ATP + Dihydrolipoate <=> Dihydrolipoyl-AMP + Diphosphate (R12434). Catalysed by lipoate---protein ligase: AADH33_11875.
  (R)-Lipoate => Enzyme N6-(lipoyl)lysine. ATP + (R)-Lipoate + Lipoyl-carrier protein E2 <=> Enzyme N6-(lipoyl)lysine + AMP + Diphosphate (R12449, EC 6.3.1.20). Catalysed by lipoate---protein ligase: AADH33_11875.

The pathway described above: Lipoic acid metabolism - Psychrobacter sp. KFRI-CH2-11
KEGG pathway psyk00785
Class: Metabolism > Metabolism of cofactors and vitamins

Modules complete in this genome:
  Glycine cleavage system (M00621)
  Pyruvate oxidation, pyruvate => acetyl-CoA (M00307)
  Lipoic acid biosynthesis, plants and bacteria, octanoyl-ACP => dihydrolipoyl-E2/H (M00881)
